# Glycerophospholipid metabolism - Wolbachia endosymbiont of Cruorifilaria tuberocauda
KEGG pathway wet00564
Organism: Wolbachia endosymbiont of Cruorifilaria tuberocauda (Prokaryotes > Bacteria > Alphaproteobacteria > Wolbachia)
Derived from the reference map by orthology, which does not show that the pathway is active here.
Class: Metabolism > Lipid metabolism

[Phosphatidylethanolamine (PE) biosynthesis, PA => PS => PE (module M00093, complete in this genome)]
Step 1: Phosphatidate => CDP-diacylglycerol. CTP + Phosphatidate <=> Diphosphate + CDP-diacylglycerol (R01799, EC 2.7.7.41). Catalysed by phosphatidate cytidylyltransferase: GOY13_01550.
Step 2: CDP-diacylglycerol => Phosphatidylserine. CDP-diacylglycerol + L-Serine <=> CMP + Phosphatidylserine (R01800, EC 2.7.8.8). Catalysed by CDP-diacylglycerol---serine O-phosphatidyltransferase: GOY13_00440.
Step 3: Phosphatidylserine => Phosphatidylethanolamine. Phosphatidylserine <=> Phosphatidylethanolamine + CO2 (R02055, EC 4.1.1.65). Catalysed by phosphatidylserine decarboxylase: GOY13_00435.

[Further reactions]
- sn-Glycerol 3-phosphate <=> Glycerone phosphate. sn-Glycerol 3-phosphate + NAD+ <=> Glycerone phosphate + NADH + H+ (R00842, EC 1.1.1.94). Catalysed by glycerol-3-phosphate dehydrogenase (NAD(P)+): GOY13_00225.
- 1-Acyl-sn-glycerol 3-phosphate => Phosphatidate. Phosphatidate + CoA <=> 1-Acyl-sn-glycerol 3-phosphate + Acyl-CoA (R02241, EC 2.3.1.51). Catalysed by 1-acyl-sn-glycerol-3-phosphate acyltransferase: GOY13_02350.
- Glycerone phosphate => sn-Glycerol 1-phosphate. sn-Glycerol 1-phosphate + NAD+ <=> Glycerone phosphate + NADH + H+ (R05679, EC 1.1.1.261). Catalysed by glycerol-1-phosphate dehydrogenase [NAD(P)+]: GOY13_03300.
- Glycerone phosphate => sn-Glycerol 1-phosphate. sn-Glycerol 1-phosphate + NADP+ <=> Glycerone phosphate + NADPH + H+ (R05680, EC 1.1.1.261). Catalysed by glycerol-1-phosphate dehydrogenase [NAD(P)+]: GOY13_03300.
- sn-Glycerol 3-phosphate <=> Glycerone phosphate. sn-Glycerol 3-phosphate + NADP+ <=> Glycerone phosphate + NADPH + H+ (R00844, EC 1.1.1.94). Catalysed by glycerol-3-phosphate dehydrogenase (NAD(P)+): GOY13_00225.
- sn-Glycerol 3-phosphate => 1-Acyl-sn-glycerol 3-phosphate. Acyl phosphate + sn-Glycerol 3-phosphate <=> 1-Acyl-sn-glycerol 3-phosphate + Orthophosphate (R12241, EC 2.3.1.275). Catalysed by acyl phosphate:glycerol-3-phosphate acyltransferase: GOY13_00450.
- CDP-diacylglycerol => Phosphatidylglycerophosphate. CDP-diacylglycerol + sn-Glycerol 3-phosphate <=> CMP + Phosphatidylglycerophosphate (R01801, EC 2.7.8.5). Catalysed by CDP-diacylglycerol---glycerol-3-phosphate 3-phosphatidyltransferase: pgsA (GOY13_01700).

[Other genes on the map]
- GOY13_00230: phosphatidylglycerophosphatase

[Modules complete in this genome]
- Phosphatidylethanolamine (PE) biosynthesis, PA => PS => PE (M00093)
